Mergem of Model Exported from COBRA Toolbox translated to bigg (mergem v1.1.0) (felipeg210303/GEMcompare): Pentose phosphate pathway
Organism: an organism or community that the file does not name
10 reactions.
The model file names no subsystems; reactions are grouped by the subsystem or pathway that their identifiers have in BiGG, VMH, KEGG or MetaCyc, so a group may be only a fragment of its pathway.

1. ARABDI (ARABI)
   D-Arabinose ⇌ D-Ribulose  (cytoplasm)

2. beta-D-Glucose:NADP+1-oxoreductase (R01521)
   D-Glucose + Nicotinamide adenine dinucleotide phosphate ⇌ D Glucono 1 5 lactone + H+ + Nicotinamide adenine dinucleotide phosphate - reduced  (cytoplasm)

3. 2-dehydro-3-deoxy-phosphogluconate aldolase (R_EDA), EC 4.1.2.14, 4.1.2.55
   2-Dehydro-3-deoxy-D-gluconate 6-phosphate → Glyceraldehyde 3-phosphate + Pyruvate  (cytoplasm)

4. Transketolase (R_TKT1g)
   Alpha-D-Ribose 5-phosphate + D-Xylulose 5-phosphate ⇌ Glyceraldehyde 3-phosphate + Sedoheptulose 7-phosphate  (cytoplasm)

5. Phosphopentomutase 2 (deoxyribose) (r0570)
   2-Deoxy-D-ribose 1-phosphate ⇌ 2-Deoxy-D-ribose 5-phosphate  (cytoplasm)

6. Phosphoribosylpyrophosphate synthetase (RPDPK), EC 2.7.6.1
   ATP + Alpha-D-Ribose 5-phosphate ⇌ AMP + H+ + 5-Phospho-alpha-D-ribose 1-diphosphate  (cytoplasm)

7. Ribulose 5-phosphate 3-epimerase (RPE_h), EC 5.1.3.1
   D-Ribulose 5-phosphate ⇌ D-Xylulose 5-phosphate  (cytoplasm)

8. 6-phosphogluconolactonase (PGLh), EC 3.1.1.31
   6-phospho-D-glucono-1,5-lactone + H2O → 6-Phospho-D-gluconate + H+  (cytoplasm)

9. D-glucose-6-phosphate:NAD+1-oxidoreductase (G6PBDHh), EC 1.1.1.363, 1.1.1.49
   6-phospho-D-glucono-1,5-lactone + H+ + Nicotinamide adenine dinucleotide - reduced → D-Glucose 6-phosphate + Nicotinamide adenine dinucleotide  (cytoplasm)

10. Glucose 6-phosphate dehydrogenase (R_G6PDH2er), EC 1.1.1.363, 1.1.1.49
   D-Glucose 6-phosphate + Nicotinamide adenine dinucleotide phosphate ⇌ 6-phospho-D-glucono-1,5-lactone + H+ + Nicotinamide adenine dinucleotide phosphate - reduced  (cytoplasm)